Organism: Saccharomyces cerevisiae S288C
Source: YMDB

Reactions of these enzymes among the pathway's metabolites
1. PA(15:0/15:1(11Z)) + Hydrogen Ion + Cytidine triphosphate => Pyrophosphate + CDP-DG(15:0/15:1(11Z)); enzyme: Phosphatidate cytidylyltransferase (CDS1), Phosphatidate cytidylyltransferase, mitochondrial (TAM41)
2. CDP-DG(15:0/15:1(11Z)) + Glycerol 3-phosphate => PGP(15:0/15:1(11Z)) + Hydrogen Ion + Cytidine monophosphate; enzyme: CDP-diacylglycerol--glycerol-3-phosphate 3-phosphatidyltransferase (PGS1)
3. PGP(15:0/15:1(11Z)) + Water => Phosphate + PG(15:0/15:1(11Z)); enzyme: Phosphatidylglycerophosphatase GEP4, mitochondrial (GEP4)
4. PG(15:0/15:1(11Z)) + CDP-DG(20:0/22:0) => Cytidine monophosphate + Hydrogen Ion + CL(15:0/15:1(11Z)/20:0/22:0); enzyme: Cardiolipin synthase (CRD1)
5. CL(15:0/15:1(11Z)/20:0/22:0) => 1-MLCL(0:0/16:0/16:0/16:0); enzyme: Cld1p (N1P9W4)
6. 2-MLCL(16:0/16:0/16:0/0:0) => CL(15:0/15:1(11Z)/20:0/22:0); enzyme: Taz1p (N1NWI7)

Proteins
Probable 1-acyl-sn-glycerol-3-phosphate acyltransferase (SLC1, YDL052C, P33333); Glycerol-3-phosphate O-acyltransferase 1 (GPT1, YBL011W, P32784); Glycerol-3-phosphate O-acyltransferase 2 (GPT2, YKR067W, P36148); Lysophospholipid acyltransferase (ALE1, YOR175C, Q08548); CDP-diacylglycerol--glycerol-3-phosphate 3-phosphatidyltransferase (PGS1, YCL004W, P25578); Phosphatidate cytidylyltransferase (CDS1, YBR029C, P38221); Cardiolipin synthase (CRD1, YDL142C, Q07560); Lipase 5 (TGL5, YOR081C, Q12043); Lipase 4 (TGL4, YKR089C, P36165); Phosphatidylglycerophosphatase GEP4, mitochondrial (GEP4, YHR100C, P38812); Taz1p (N1NWI7); Cld1p (N1P9W4); Mitochondrial distribution and morphology protein 35 (MDM35, YKL053C-A, O60200); Mitochondrial distribution and morphology protein 10 (MDM10, YAL010C, P18409); Maintenance of mitochondrial morphology protein 1 (MMM1, YLL006W, P41800); Mitochondrial distribution and morphology protein 34 (MDM34, YGL219C, P53083); Phosphatidate cytidylyltransferase, mitochondrial (TAM41, YGR046W, P53230); Protein UPS1, mitochondrial (UPS1, YLR193C, Q05776); Lysophosphatidic acid:oleoyl-CoA acyltransferase 1 (LOA1, YPR139C, Q06508); Mitochondrial distribution and morphology protein 12 (MDM12, YOL009C, Q92328)

Metabolites
Coenzyme A; Glycerol 3-phosphate; Pyrophosphate; LPA(16:0/0:0); Cytidine triphosphate; Palmityl-CoA; Dihydroxyacetone phosphate; Cytidine monophosphate; NADPH; NADP; hexadec-2-enoyl-CoA; palmitoyl-CoA; hydron; water; phosphate; PA(16:0/16:1(9Z)); CL(15:0/15:1(11Z)/20:0/22:0); 1-MLCL(0:0/16:0/16:0/16:0); 2-MLCL(16:0/16:0/16:0/0:0); CDP-DG(15:0/15:1(11Z)); CDP-DG(20:0/22:0); PA(15:0/15:1(11Z)); PGP(15:0/15:1(11Z)); PG(15:0/15:1(11Z)); Glycerone phosphate

Pathway: Cardiolipin Biosynthesis CL(15:0/15:1(11Z)/20:0/22:0) (PW011600)